One subsystem of Results_151006_Anaerobic_0.25_iMM904_NADcorrected_1127_FTHFLm_g_m_n_c (tlawrence3/Tasmanian-Devil), a genome-scale metabolic model of Saccharomyces cerevisiae S288C: 3 reactions and 3 genes.
The model file names no subsystems; reactions are grouped by the subsystem or pathway that their identifiers have in BiGG, VMH, KEGG or MetaCyc, so a group may be only a fragment of its pathway.

1. Acetyl CoA C acetyltransferase  mitochondrial, EC 2.3.1.9
   2 Acetyl_CoA → Acetoacetyl_CoA + Coenzyme_A  (mitochondrion)
   Genes: ERG10

2. Quinolinate Synthase  Eukaryotic
   2 Amino 3 carboxymuconate semialdehyde → Quinolinate  (cytosol)

3. Tryptophan transaminase, EC 2.6.1.27
   2_Oxoglutarate + L_Tryptophan ⇌ L_Glutamate + Indolepyruvate  (cytosol)
   Genes: ARO8 or ARO9

Genes: ERG10, ARO8, ARO9

Subsystem: Tryptophan metabolism